One subsystem of AGORA2 Enterococcus faecium UAA724, a genome-scale metabolic model of Enterococcus faecium UAA724, version 2.01: 57 reactions and 33 genes.

1. Adenylate Kinase, EC 2.7.4.3
   AMP + ATP ⇌ 2 ADP  (cytosol)
   Genes: 1157462.3.122_17.peg

2. Adentylate Kinase (GTP), EC 2.7.4.10, 2.7.4.4
   AMP + GTP ⇌ ADP + GDP  (cytosol)
   Genes: 1157462.3.122_17.peg

3. Adenylate Cyclase, EC 4.6.1.1
   ATP → 3,5-cyclic AMP(1-) + Diphosphate  (cytosol)
   Genes: SKI_RS14470 or SKI_RS14470

4. ADPribose Diphosphatase, EC 3.6.1.13
   ADPribose + Water → AMP + 2 proton + alpha-D-Ribose 5-phosphate  (cytosol)
   Genes: SKI_RS05490

5. 3, 5-Bisphosphate Nucleotidase, EC 3.1.3.7, 3.1.3.97
   Water + adenosine 3,5-bismonophosphate(4-) → AMP + hydrogenphosphate  (cytosol)

6. ATPcytidine 5-Phosphotransferase, EC 2.7.1.213, 2.7.1.48
   ATP + Cytidine → ADP + CMP + proton  (cytosol)
   Genes: SKI_RS04665

7. cytidine kinase (GTP), EC 2.7.1.213, 2.7.1.48
   Cytidine + GTP → CMP + GDP + proton  (cytosol)
   Genes: SKI_RS04665

8. Cytidylate Kinase (CMP), EC 2.7.4.14, 2.7.4.25
   ATP + CMP ⇌ ADP + CDP  (cytosol)
   Genes: SKI_RS10890

9. adenylate kinase (CTP)
   AMP + CTP ⇌ ADP + CDP  (cytosol)
   Genes: 1157462.3.122_17.peg

10. Nucleoside-Diphosphate Kinase (ATP:CDP), EC 2.7.4.6
   ATP + CDP ⇌ ADP + CTP  (cytosol)
   Genes: SKI_RS05950

11. ribonucleoside-triphosphate reductase (CTP), EC 1.17.4.2
   CTP + Reduced thioredoxin → dCTP + Water + Oxidized thioredoxin  (cytosol)
   Genes: SKI_RS15390

12. adenylate kinase (dCTP)
   AMP + dCTP ⇌ ADP + dCDP  (cytosol)
   Genes: 1157462.3.122_17.peg

13. Cytidylate Kinase (dCMP), EC 2.7.4.13, 2.7.4.14, 2.7.4.25
   ATP + dCMP ⇌ ADP + dCDP  (cytosol)
   Genes: SKI_RS10890

14. Nucleoside-Diphosphate Kinase (ATP:dCDP), EC 2.7.4.6
   ATP + dCDP ⇌ ADP + dCTP  (cytosol)
   Genes: SKI_RS05950

15. Ribonucleoside-Diphosphate Reductase (CDP), EC 1.17.4.1
   CDP + Reduced thioredoxin → dCDP + Water + Oxidized thioredoxin  (cytosol)
   Genes: SKI_RS06040 and SKI_RS14285 and SKI_RS14290

16. Deoxyadenosine Kinase, EC 2.7.1.145, 2.7.1.74, 2.7.1.76
   ATP + 2-deoxyadenosine → ADP + dAMP(2-) + proton  (cytosol)
   Genes: (SKI_RS05910 or SKI_RS13330 or SKI_RS04915) and (SKI_RS04915 or SKI_RS13330 or SKI_RS05910)

17. ATP:AMP Phosphotransferase Ec:2.7.4.11
   ATP + dAMP(2-) ⇌ ADP + dADP  (cytosol)
   Genes: SKI_RS04225

18. adenylate kinase (dATP)
   AMP + dATP ⇌ ADP + dADP  (cytosol)
   Genes: 1157462.3.122_17.peg

19. guanylate kinase (GMPdATP), EC 2.7.4.8
   dATP + GMP ⇌ dADP + GDP  (cytosol)
   Genes: SKI_RS12095 or SKI_RS09365

20. Nucleoside-Diphosphate Kinase (ATP:dADP), EC 2.7.4.6
   ATP + dADP ⇌ ADP + dATP  (cytosol)
   Genes: SKI_RS05950

21. Deoxyuridine Kinase (ATP:Deoxyuridine), EC 2.7.1.145, 2.7.1.21
   ATP + Deoxyuridine → ADP + dUMP + proton  (cytosol)
   Genes: SKI_RS05045 or SKI_RS13855 or SKI_RS12355

22. Thymidylate Synthase, EC 2.1.1.45
   dUMP + 5,10-Methylenetetrahydrofolate → 7,8-Dihydrofolate + dTMP  (cytosol)
   Genes: 1157462.3.2077_20.peg

23. DTMP Kinase, EC 2.7.4.12, 2.7.4.13, 2.7.4.9
   ATP + dTMP → ADP + dTDP  (cytosol)
   Genes: SKI_RS15350

24. adenylate kinase (dTTP)
   AMP + dTTP ⇌ ADP + dTDP  (cytosol)
   Genes: 1157462.3.122_17.peg

25. Nucleoside-Diphosphate Kinase (ATP:dTDP), EC 2.7.4.6
   ATP + dTDP ⇌ ADP + dTTP  (cytosol)
   Genes: SKI_RS05950

26. Deoxyuridine Phosphorylase, EC 2.4.2.1, 2.4.2.2, 2.4.2.3, 2.4.2.4
   Deoxyuridine + hydrogenphosphate ⇌ 2-Deoxy-D-ribose 1-phosphate + uracil  (cytosol)
   Genes: (SKI_RS04075 or SKI_RS04070) or SKI_RS04030

27. Nucleoside-Diphosphate Kinase (ATP:GDP), EC 2.7.4.6
   ATP + GDP ⇌ ADP + GTP  (cytosol)
   Genes: SKI_RS05950

28. Nucleoside-Diphosphate Kinase (ATP:UDP), EC 2.7.4.6
   ATP + UDP ⇌ ADP + UTP  (cytosol)
   Genes: 1157462.3.1060_16.peg

29. CTP Synthase (NH3), EC 6.3.4.2
   ATP + Ammonium + UTP → ADP + CTP + 2 proton + hydrogenphosphate  (cytosol)
   Genes: SKI_RS15255

30. UTPcytidine 5-phosphotransferase, EC 2.7.1.48
   Cytidine + UTP → CMP + proton + UDP  (cytosol)
   Genes: SKI_RS04665

31. ribonucleoside-triphosphate reductase (UTP), EC 1.17.4.2
   Reduced thioredoxin + UTP → dUTP + Water + Oxidized thioredoxin  (cytosol)
   Genes: SKI_RS15390

32. adenylate kinase (dUTP)
   AMP + dUTP ⇌ ADP + dUDP  (cytosol)
   Genes: 1157462.3.122_17.peg

33. Nucleoside-Diphosphate Kinase (ATP:dUDP), EC 2.7.4.6
   ATP + dUDP ⇌ ADP + dUTP  (cytosol)
   Genes: SKI_RS05950

34. Uridine triphosphate:AMP phosphotransferase, EC 2.7.4.10
   AMP + UTP ⇌ ADP + UDP  (cytosol)
   Genes: 1157462.3.122_17.peg

35. Purine-Nucleoside Phosphorylase (Adenosine), EC 2.4.2.1
   Adenosine + hydrogenphosphate ⇌ Adenine + alpha-D-Ribose 1-phosphate  (cytosol)
   Genes: SKI_RS04075 or SKI_RS04070

36. adenine deaminase, EC 3.5.4.2
   Adenine + Water + proton → Hypoxanthine + Ammonium  (cytosol)
   Genes: SKI_RS14660

37. Purine-Nucleoside Phosphorylase (Xanthosine), EC 2.4.2.-, 2.4.2.1
   hydrogenphosphate + xanthosine ⇌ alpha-D-Ribose 1-phosphate + Xanthine  (cytosol)
   Genes: SKI_RS04070 or SKI_RS04075

38. Ribonucleoside-Diphosphate Reductase (ADP), EC 1.17.4.1
   ADP + Reduced thioredoxin → dADP + Water + Oxidized thioredoxin  (cytosol)
   Genes: SKI_RS14290 and SKI_RS14285 and SKI_RS06040

39. Ribonucleoside-Diphosphate Reductase (GDP), EC 1.17.4.1
   GDP + Reduced thioredoxin → dGDP + Water + Oxidized thioredoxin  (cytosol)
   Genes: SKI_RS14285 and SKI_RS06040 and SKI_RS14290

40. adenylate kinase (dGTP)
   AMP + dGTP ⇌ ADP + dGDP  (cytosol)
   Genes: 1157462.3.122_17.peg

41. Deoxyguanylate Kinase (dGMP:ATP), EC 2.7.4.12, 2.7.4.13, 2.7.4.8
   ATP + dGMP ⇌ ADP + dGDP  (cytosol)
   Genes: SKI_RS09365 or SKI_RS12095

42. Nucleoside-Diphosphate Kinase (ATP:dGDP), EC 2.7.4.6
   ATP + dGDP ⇌ ADP + dGTP  (cytosol)
   Genes: SKI_RS05950

43. Nucleoside triphosphate tripolyhydrolase, EC 3.1.5.1
   dGTP + Water → Deoxyguanosine + triphosphate(5-)  (cytosol)
   Genes: SKI_RS06550

44. ATP:Deoxyguanosine 5-Phosphotransferase, EC 2.7.1.113
   ATP + Deoxyguanosine → ADP + dGMP + proton  (cytosol)
   Genes: (SKI_RS13330 or SKI_RS05910 or SKI_RS04915) and (SKI_RS04915 or SKI_RS05910 or SKI_RS13330)

45. adenylate kinase (Inorganic triphosphate), EC 2.7.4.3
   AMP + triphosphate(5-) ⇌ ADP + Diphosphate  (cytosol)
   Genes: SKI_RS04225

46. Ribonucleoside-Diphosphate Reductase (UDP), EC 1.17.4.1
   Reduced thioredoxin + UDP → dUDP + Water + Oxidized thioredoxin  (cytosol)
   Genes: SKI_RS06040 and SKI_RS14285 and SKI_RS14290

47. ribonucleoside-triphosphate reductase (ATP), EC 1.17.4.2
   ATP + Reduced thioredoxin → dATP + Water + Oxidized thioredoxin  (cytosol)
   Genes: SKI_RS15390

48. ribonucleoside-triphosphate reductase (GTP), EC 1.17.4.2
   GTP + Reduced thioredoxin → dGTP + Water + Oxidized thioredoxin  (cytosol)
   Genes: SKI_RS15390

49. Thymidine Kinase (ATP:Thymidine), EC 2.7.1.145, 2.7.1.21
   ATP + Thymidine → ADP + dTMP + proton  (cytosol)
   Genes: SKI_RS13855 or SKI_RS05045 or SKI_RS12355

50. uridylate kinase (UMP), EC 2.7.4.22
   ATP + UMP → ADP + UDP  (cytosol)
   Genes: 1157462.3.1512_15.peg

51. Adenylosuccinate Synthase, EC 6.3.4.4
   L-aspartate + GTP + IMP → N6-(1,2-Dicarboxyethyl)-AMP + GDP + 2 proton + hydrogenphosphate  (cytosol)
   Genes: 1157462.3.30.peg

52. ITPcytidine 5-phosphotransferase, EC 2.7.4.14
   Cytidine + ITP(3-) → CMP + proton + IDP(3-)  (cytosol)
   Genes: SKI_RS10890

53. Nucleoside-Diphosphate Kinase (ATP:IDP), EC 2.7.4.6
   ATP + IDP(3-) ⇌ ADP + ITP(3-)  (cytosol)
   Genes: SKI_RS05950

54. Guanylate Kinase (GMP:ATP), EC 2.7.4.8
   ATP + GMP ⇌ ADP + GDP  (cytosol)
   Genes: SKI_RS12095 or SKI_RS09365

55. GMP Reductase, EC 1.7.1.7
   GMP + 2 proton + Nicotinamide adenine dinucleotide phosphate - reduced → IMP + Nicotinamide adenine dinucleotide phosphate + Ammonium  (cytosol)
   Genes: 1157462.3.1976.peg

56. IMP Dehydrogenase, EC 1.1.1.205
   Water + IMP + Nicotinamide adenine dinucleotide → proton + Nicotinamide adenine dinucleotide - reduced + Xanthosine 5-phosphate  (cytosol)
   Genes: 1157462.3.77_19.peg

57. GMP Synthase, EC 6.3.5.2
   ATP + L-glutamine + Water + Xanthosine 5-phosphate → AMP + L-glutamate + GMP + 2 proton + Diphosphate  (cytosol)
   Genes: 1157462.3.4_17.peg

Subsystem: Nucleotide interconversion